One carbon pool by folate in Fusobacterium mortiferum ATCC 9817
Subsystem of 469616.30 (emmamglass/PATHGENN), a genome-scale metabolic model of Fusobacterium mortiferum ATCC 9817. It holds 14 reactions and 10 genes.
The model file names no subsystems; reactions are grouped by the subsystem or pathway that their identifiers have in BiGG, VMH, KEGG or MetaCyc, so a group may be only a fragment of its pathway.
The model names genes by KEGG entries, such as fmo:C4N19_12890. These are probably homologs, not this organism's own genes.

- 5-Formyltetrahydrofolate + ATP → ADP + Phosphate + 5-10-Methenyltetrahydrofolate in the cytosol. 5-Formyltetrahydrofolate Cyclo-Ligase (EC 6.3.3.2), encoded by fmo:C4N19_12890.
- 2 H+ + Tetrahydrofolate + N-Formyl-GAR ⇌ 5-10-Methenyltetrahydrofolate + H2O + GAR in the cytosol. N2-Formyl-N1-(5-phospho-D-ribosyl)glycinamide formyltransferase (EC 2.1.2.2), encoded by fmo:C4N19_11450.
- H+ + 10-Formyltetrahydrofolate ⇌ H2O + 5-10-Methenyltetrahydrofolate in the cytosol. Methenyltetrahydrofolate Cyclohydrolase (EC 3.5.4.9), encoded by fmo:C4N19_13380.
- NADPH + 5-10-Methenyltetrahydrofolate ⇌ NADP + 5-10-Methylenetetrahydrofolate in the cytosol. Methylenetetrahydrofolate Dehydrogenase (Nadp+) (EC 1.5.1.5), encoded by fmo:C4N19_13380.
- NADH + H+ + 5-10-Methylenetetrahydrofolate ⇌ NAD + 5-Methyltetrahydrofolate in the cytosol. 5-Methyltetrahydrofolate:Nad+ Oxidoreductase (EC 1.5.1.20), encoded by bbar:RHAL1_02630 or fmo:C4N19_07455.
- NADPH + H+ + 5-10-Methylenetetrahydrofolate ⇌ NADP + 5-Methyltetrahydrofolate in the cytosol. 5,10-methylenetetrahydrofolate reductase (FADH)-(NADP) (EC 1.5.1.20), encoded by bbar:RHAL1_02630 or fmo:C4N19_07455.
- L-Methionyl-tRNA + 10-Formyltetrahydrofolate ⇌ N-Formylmethionyl-tRNA + H+ + Tetrahydrofolate in the cytosol. 10-Formyltetrahydrofolate:L-methionyl-tRNA N-formyltransferase (EC 2.1.2.9), encoded by thep:DYI95_004580 or fmo:C4N19_13385.
- Folate + 2 NADPH + 2 H+ ⇌ 2 NADP + Tetrahydrofolate in the cytosol. 5,6,7,8-Tetrahydrofolate:Nadp+ Oxidoreductase (EC 1.5.1.3), encoded by fmo:C4N19_05345.
- NADP + Tetrahydrofolate ⇌ NADPH + H+ + Dihydrofolate in the cytosol. 5,6,7,8-tetrahydrofolate:NADP+ oxidoreductase (EC 1.5.1.3), encoded by fmo:C4N19_05345.
- NAD + Dihydrofolate ⇌ NADH + H+ + Folate in the cytosol. Dihydrofolate:NAD+ oxidoreductase (EC 1.5.1.3), encoded by fmo:C4N19_05345.
- 2 NAD + Tetrahydrofolate ⇌ 2 NADH + 2 H+ + Folate in the cytosol. 5,6,7,8-Tetrahydrofolate:NAD+ oxidoreductase (EC 1.5.1.3), encoded by fmo:C4N19_05345.
- NADP + Dihydrofolate ⇌ NADPH + H+ + Folate in the cytosol. Dihydrofolate:NADP+ oxidoreductase (EC 1.5.1.3), encoded by fmo:C4N19_05345.
- NADH + H+ + Dihydrofolate ⇌ NAD + Tetrahydrofolate in the cytosol. 5,6,7,8-Tetrahydrofolate:NAD+ oxidoreductase (EC 1.5.1.3), encoded by fmo:C4N19_05345.
- ATP + Formate + Tetrahydrofolate ⇌ ADP + Phosphate + 10-Formyltetrahydrofolate in the cytosol. Formate--Tetrahydrofolate Ligase (EC 6.3.4.3), encoded by fmo:C4N19_11480 or asac:ATHSA_0965.

Genes: thep:DYI95_004580, fmo:C4N19_13385, fmo:C4N19_05345, bbar:RHAL1_02630, fmo:C4N19_07455, fmo:C4N19_11480, asac:ATHSA_0965, fmo:C4N19_11450, fmo:C4N19_12890, fmo:C4N19_13380